# Cardiolipin Biosynthesis CL(a-13:0/i-18:0/i-16:0/i-22:0) (SMP0047385, PW048291)

Organism: Homo sapiens
Category: Disease

## Description
Cardiolipin (CL) is an important component of the inner mitochondrial membrane where it constitutes about 20% of the total lipid composition. It is essential for the optimal function of numerous enzymes that are involved in mitochondrial energy metabolism. (Wikipedia) Cardiolipin biosynthesis occurs mainly in the mitochondria, but there also exists an alternative synthesis route for CDP-diacylglycerol that takes place in the endoplasmic reticulum. This second route may supplement this pathway. All membrane-localized enzymes are coloured dark green in the image. First, dihydroxyacetone phosphate (or glycerone phosphate) from glycolysis is used by the cytosolic enzyme glycerol-3-phosphate dehydrogenase [NAD(+)] to synthesize sn-glycerol 3-phosphate. Second, the mitochondrial outer membrane enzyme glycerol-3-phosphate acyltransferase esterifies an acyl-group to the sn-1 position of sn-glycerol 3-phosphate to form 1-acyl-sn-glycerol 3-phosphate (lysophosphatidic acid or LPA). Third, the enzyme 1-acyl-sn-glycerol-3-phosphate acyltransferase converts LPA into phosphatidic acid (PA or 1,2-diacyl-sn-glycerol 3-phosphate) by esterifying an acyl-group to the sn-2 position of the glycerol backbone. PA is then transferred to the inner mitochondrial membrane to continue cardiolipin synthesis. Fourth, magnesium-dependent phosphatidate cytidylyltransferase catalyzes the conversion of PA into CDP-diacylglycerol. Fifth, CDP-diacylglycerol--glycerol-3-phosphate 3-phosphatidyltransferase synthesizes phosphatidylglycerophosphate (PGP). Sixth, phosphatidylglycerophosphatase and protein-tyrosine phosphatase dephosphorylates PGP to form phosphatidylglycerol (PG). Last, cardiolipin synthase catalyzes the synthesis of cardiolipin by transferring a phosphatidyl group from a second CDP-diacylglycerol to PG. It requires a divalent metal cation cofactor. Newly synthesized cardiolipins undergo remodeling, a process carried out by the enzyme tafazzin. A mutated tafazzin gene disrupts this post-synthetic remodeling and causes Barth syndrome (BTHS), an X-linked human disease (PMID: 16973164). BTHS patients seem to lack acyl specificity and consequently, many potential cardiolipin species can exist (PMID: 16226238).

## Steps
1. NADH + Dihydroxyacetone phosphate + Hydrogen Ion => NAD + Glycerol 3-phosphate; enzyme: Glycerol-3-phosphate dehydrogenase [NAD(+)], cytoplasmic (GPD1)
2. Anteisotridecanoyl-CoA + Glycerol 3-phosphate => Coenzyme A + LPA(a-13:0/0:0); enzyme: Glycerol-3-phosphate acyltransferase 1, mitochondrial (GPAM)
3. Isooctadecanoyl-CoA + LPA(a-13:0/0:0) => Coenzyme A + PA(a-13:0/i-18:0); enzyme: 1-acyl-sn-glycerol-3-phosphate acyltransferase epsilon (AGPAT5)
4. Cytidine triphosphate + PA(a-13:0/i-18:0) => CDP-DG(a-13:0/i-18:0) + Pyrophosphate; enzyme: Phosphatidate cytidylyltransferase 2 (CDS2); EC 2.7.7.41
5. CDP-DG(a-13:0/i-18:0) + Glycerol 3-phosphate => Cytidine monophosphate + PGP(a-13:0/i-18:0); enzyme: CDP-diacylglycerol--glycerol-3-phosphate 3-phosphatidyltransferase, mitochondrial (PGS1); EC 2.7.8.5
6. Water + PGP(a-13:0/i-18:0) => PG(a-13:0/i-18:0) + Phosphate; enzyme: Phosphatidylglycerophosphatase and protein-tyrosine phosphatase 1 (PTPMT1)
7. CDP-DG(i-16:0/i-22:0) + PG(a-13:0/i-18:0) => Cytidine monophosphate + CL(a-13:0/i-18:0/i-16:0/i-22:0); enzyme: Cardiolipin synthase (CRLS1)

## Linked pathways
Glycolysis via Dihydroxyacetone phosphate

## Proteins
Phosphatidate cytidylyltransferase 2 (CDS2, O95674); Cardiolipin synthase (CRLS1, Q9UJA2); CDP-diacylglycerol--glycerol-3-phosphate 3-phosphatidyltransferase, mitochondrial (PGS1, Q32NB8); Glycerol-3-phosphate acyltransferase 1, mitochondrial (GPAM, Q9HCL2); Glycerol-3-phosphate dehydrogenase [NAD(+)], cytoplasmic (GPD1, P21695); Phosphatidylglycerophosphatase and protein-tyrosine phosphatase 1 (PTPMT1, Q8WUK0); 1-acyl-sn-glycerol-3-phosphate acyltransferase epsilon (AGPAT5, Q9NUQ2)

## Metabolites
Anteisotridecanoyl-CoA; CDP-DG(a-13:0/i-18:0); CDP-DG(i-16:0/i-22:0); CL(a-13:0/i-18:0/i-16:0/i-22:0); Coenzyme A; Cytidine monophosphate; Cytidine triphosphate; Dihydroxyacetone phosphate; Glycerol 3-phosphate; Hydrogen Ion; Isooctadecanoyl-CoA; LPA(a-13:0/0:0); NAD; NADH; PA(a-13:0/i-18:0); PG(a-13:0/i-18:0); PGP(a-13:0/i-18:0); Phosphate; Pyrophosphate; Water

## References
PMID 16678169, PMID 21173190, PMID 22409430, PMID 18238778, PMID 16460752, PMID 24549054, PMID 7772607, PMID 14702039, PMID 17974005